One subsystem of 57040.0 (lanl/friendlyNets), a genome-scale metabolic model of Malonomonas rubra: 8 reactions and 8 genes.
The model file names no subsystems; reactions are grouped by the subsystem or pathway that their identifiers have in BiGG, VMH, KEGG or MetaCyc, so a group may be only a fragment of its pathway.

- Propionyl-CoA + ATP + H2CO3 → D-methylmalonyl-CoA + ADP + Phosphate + H+ in the cytosol. Propanoyl-CoA:carbon-dioxide ligase (ADP-forming) (EC 6.4.1.3), encoded by SHI60950.1 or SHI60994.1.
- L-methylmalonyl-CoA ⇌ D-methylmalonyl-CoA in the cytosol. Methylmalonyl-CoA epimerase (EC 5.1.99.1), encoded by SHJ07588.1.
- L-Isoleucine + 2-Oxoglutarate ⇌ 3MOP + L-Glutamate in the cytosol. L-Isoleucine:2-oxoglutarate aminotransferase (EC 2.6.1.42), encoded by SHJ07266.1 or SHJ34293.1.
- 2-Oxoglutarate + L-Valine ⇌ L-Glutamate + 3-Methyl-2-oxobutanoate in the cytosol. L-Valine:2-oxoglutarate aminotransferase (EC 2.6.1.42, 2.6.1.6), encoded by SHJ07266.1 or SHJ34293.1.
- 2-Oxoglutarate + L-Leucine ⇌ 4MOP + L-Glutamate in the cytosol. L-Leucine:2-oxoglutarate aminotransferase (EC 2.6.1.42, 2.6.1.6, 2.6.1.67), encoded by SHJ07266.1 or SHJ34293.1.
- Methacrylyl-CoA + H2O ⇌ (S)-3-Hydroxyisobutyryl-CoA in the cytosol. (S)-3-Hydroxyisobutyryl-CoA hydro-lyase (EC 4.2.1.17), encoded by SHI48327.1 or SHI94536.1.
- 2-methyl-3-hydroxy-butyryl-CoA ⇌ Tiglyl-CoA + H2O in the cytosol. (2S,3S)-3-Hydroxy-2-methylbutanoyl-CoA hydro-liase (EC 4.2.1.17), encoded by SHI48327.1 or SHI94536.1.
- L-methylmalonyl-CoA ⇌ Succinyl-CoA in the cytosol. (R)-Methylmalonyl-CoA CoA-carbonylmutase (EC 5.4.99.2), encoded by SHJ07680.1.

Genes: SHI60950.1, SHI60994.1, SHJ07266.1, SHJ34293.1, SHI48327.1, SHI94536.1, SHJ07588.1, SHJ07680.1

Subsystem: Valine, leucine and isoleucine degradation